. (ModelSEED/MicrobiomeNotebooks): Pantothenate and CoA biosynthesis
Organism: Veillonella dispar ATCC 17748
13 reactions and 7 genes.
The model file names no subsystems; reactions are grouped by the subsystem or pathway that their identifiers have in BiGG, VMH, KEGG or MetaCyc, so a group may be only a fragment of its pathway.

1. CoA:apo-[acyl-carrier-protein] pantetheinephosphotransferase (rxn06023_c0), EC 2.7.8.-, 2.7.8.7
   CoA + apo-ACP ⇌ Adenosine 3-5-bisphosphate + ACP  (cytosol)
   Genes: NBPJEL_04195

2. ATP:pantothenate 4'-phosphotransferase (rxn12510_c0), EC 2.7.1.33
   ATP + PAN → ADP + H+ + 4-phosphopantothenate  (cytosol)
   Genes: NBPJEL_07085

3. (R)-4'-Phosphopantothenate:L-cysteine ligase (rxn09177_c0), EC 6.3.2.5
   CTP + L-Cysteine + 4-phosphopantothenate → PPi + CMP + 2 H+ + (R)-4'-Phosphopantothenoyl-L-cysteine  (cytosol)
   Genes: NBPJEL_05440

4. N-[(R)-4'-Phosphopantothenoyl]-L-cysteine carboxy-lyase (rxn02341_c0), EC 4.1.1.36
   H+ + (R)-4'-Phosphopantothenoyl-L-cysteine → CO2 + Phosphopantetheine  (cytosol)
   Genes: NBPJEL_05440

5. ATP:pantetheine-4'-phosphate adenylyltransferase (rxn02175_c0), EC 2.7.7.3
   ATP + Phosphopantetheine → PPi + Dephospho-CoA  (cytosol)
   Genes: NBPJEL_05475

6. ATP:dephospho-CoA 3'-phosphotransferase (rxn00100_c0), EC 2.7.1.24
   ATP + Dephospho-CoA → ADP + CoA + H+  (cytosol)
   Genes: NBPJEL_05785

7. (R)-4'-Phosphopantothenate:L-cysteine ligase (rxn12512_c0), EC 6.3.2.5, 6.3.2.51
   ATP + L-Cysteine + 4-phosphopantothenate → PPi + AMP + 2 H+ + (R)-4'-Phosphopantothenoyl-L-cysteine  (cytosol)
   Genes: NBPJEL_05440

8. ATP:pantothenate 4'-phosphotransferase (rxn03047_c0), EC 2.7.1.33
   ATP + N-Pantothenoylcysteine → ADP + H+ + (R)-4'-Phosphopantothenoyl-L-cysteine  (cytosol)
   Genes: NBPJEL_07085

9. (R)-Pantoate:NADP+ 2-oxidoreductase (rxn01790_c0), EC 1.1.1.169
   NADP + Pantoate ⇌ NADPH + H+ + 2-Dehydropantoate  (cytosol)
   Genes: NBPJEL_07635

10. ATP:pantothenate 4'-phosphotransferase (rxn02128_c0), EC 2.7.1.33, 2.7.1.34
   ATP + Pantetheine → ADP + H+ + Phosphopantetheine  (cytosol)
   Genes: NBPJEL_07085

11. 2,3-Dihydroxy-3-methylbutanoate:NADP+ oxidoreductase (isomerizing) (rxn02186_c0), EC 1.1.1.86
   NADPH + H+ + ALCTT ⇌ NADP + 2,3-Dihydroxy-isovalerate  (cytosol)
   Genes: NBPJEL_07635 or NBPJEL_07635

12. 2,3-Dihydroxy-3-methylbutanoate hydro-lyase (rxn00898_c0), EC 4.2.1.9
   2,3-Dihydroxy-isovalerate → H2O + 3-Methyl-2-oxobutanoate  (cytosol)
   Genes: NBPJEL_07660

13. 5,10-Methylenetetrahydrofolate:3-methyl-2-oxobutanoate hydroxymethyltransferase (rxn00912_c0), EC 2.1.2.11
   H2O + 3-Methyl-2-oxobutanoate + 5-10-Methylenetetrahydrofolate → Tetrahydrofolate + 2-Dehydropantoate  (cytosol)